Fructose and mannose metabolism in an organism or community that the file does not name
Subsystem of Actinobacillus_5 (cgj-tang/MAMBO_MCMC_run), a genome-scale metabolic model of an organism or community that the file does not name. It holds 6 reactions and 6 genes.
The model file names no subsystems; reactions are grouped by the subsystem or pathway that their identifiers have in BiGG, VMH, KEGG or MetaCyc, so a group may be only a fragment of its pathway.

reaction | equation | compartment | EC | gene rule | PMID
ATP:D-fructose-1-phosphate 6-phosphotransferase | ATP + D-fructose-1-phosphate <-> ADP + D-fructose-1,6-bisphosphate | cytosol_0 | 2.7.1.56 | unknown gene and (kb|g.2152.peg.1873) | -
D-Fructose 1-phosphate D-glyceraldehyde-3-phosphate-lyase | D-fructose-1-phosphate <-> Glycerone-phosphate + D-Glyceraldehyde | cytosol_0 | 4.1.2.13 | kb|g.2152.peg.787 | -
L-Fuculose-1-phosphate lactaldehyde-lyase | L-Fuculose1-phosphate <-> Glycerone-phosphate + L-Lactaldehyde | cytosol_0 | 4.1.2.17 | kb|g.2152.peg.547 | -
L-Fucose ketol-isomerase | L-Fucose <-> L-Fuculose | cytosol_0 | 5.3.1.25, 5.3.1.3 | kb|g.2152.peg.377 | -
ATP:L-fuculose 1-phosphotransferase | ATP + L-Fuculose <-> ADP + L-Fuculose1-phosphate | cytosol_0 | 2.7.1.51 | kb|g.2152.peg.782 | -
D-Mannose 6-phosphate 1,6-phosphomutase | D-mannose-6-phosphate <-> D-Mannose1-phosphate | cytosol_0 | 5.4.2.8 | kb|g.2152.peg.1751 | -